Polyketide sugar unit biosynthesis - Alteromonas sp. B31-7
KEGG pathway altb00523
Organism: Alteromonas sp. B31-7 (Prokaryotes > Bacteria > other Gammaproteobacteria > Alteromonas)
The steps and any description are KEGG's general ones. This genome's genes are matched to them by orthology.
Only part of this genome's gene assignments is listed here.
Class: Metabolism > Metabolism of terpenoids and polyketides

## dTDP-L-Rha biosynthesis, Glc-1P => dTDP-L-Rha (module M00793, complete in this genome)
Step 1: D-Glucose 1-phosphate => dTDP-glucose. dTTP + D-Glucose 1-phosphate <=> Diphosphate + dTDP-glucose (R02328, EC 2.7.7.24). Catalysed by glucose-1-phosphate thymidylyltransferase: rfbA (IUA53_02660).
Step 2: dTDP-glucose => dTDP-4-oxo-6-deoxy-D-glucose. dTDP-glucose <=> dTDP-4-oxo-6-deoxy-D-glucose + H2O (R06513, EC 4.2.1.46). Catalysed by dTDP-glucose 4,6-dehydratase: rfbB (IUA53_02675).
Step 3: dTDP-4-oxo-6-deoxy-D-glucose <=> dTDP-4-dehydro-beta-L-rhamnose (R06514, EC 5.1.3.13). Catalysed by dTDP-4-dehydrorhamnose 3,5-epimerase: rfbC (IUA53_02665).
Step 4: dTDP-4-dehydro-beta-L-rhamnose => dTDP-L-rhamnose. dTDP-L-rhamnose + NADP+ <=> dTDP-4-dehydro-beta-L-rhamnose + NADPH + H+ (R02777, EC 1.1.1.133). Catalysed by dTDP-4-dehydrorhamnose reductase: rfbD (IUA53_02670).

## Modules complete in this genome
dTDP-L-Rha biosynthesis, Glc-1P => dTDP-L-Rha (M00793)
